AGORA2 Lachnoclostridium nov ERR171281: Pyruvate metabolism
Organism: Lachnoclostridium nov ERR171281
26 reactions and 44 genes.
Reactions are grouped by the subsystem they have in other AGORA2 strains.

1. aldehyde dehydrogenase (aminoacetaldehyde, nad[c]), EC 1.2.1.3
   Aminoacetaldehyde + Water + Nicotinamide adenine dinucleotide ⇌ Glycine + 2 proton + Nicotinamide adenine dinucleotide - reduced  (cytoplasm)
   Genes: ERR171281.contigs.RAST.CDS.838 or ERR171281.contigs.RAST.CDS.633 or ERR171281.contigs.RAST.CDS.2576

2. acetoin dehydrogenase, EC 1.1.1.5
   (R)-Acetoin + Nicotinamide adenine dinucleotide → Diacetyl + proton + Nicotinamide adenine dinucleotide - reduced  (cytoplasm)
   Genes: ERR171281.contigs.RAST.CDS.4732

3. 2-Oxogluterate synthase, EC 1.2.4.2, 1.8.1.4, 2.3.1.61
   Carbon dioxide + Nicotinamide adenine dinucleotide - reduced + Succinyl-CoA → 2-Oxoglutarate + Coenzyme A + Nicotinamide adenine dinucleotide  (cytoplasm)
   Genes: ERR171281.contigs.RAST.CDS.1159 or ERR171281.contigs.RAST.CDS.1158

4. alcohol dehydrogenase (glycerol), EC 1.1.1.1
   D-Glyceraldehyde + proton + Nicotinamide adenine dinucleotide - reduced ⇌ Glycerol + Nicotinamide adenine dinucleotide  (cytoplasm)
   Genes: ERR171281.contigs.RAST.CDS.2339 or ERR171281.contigs.RAST.CDS.239 or ERR171281.contigs.RAST.CDS.381 or ERR171281.contigs.RAST.CDS.238

5. alcohol dehydrogenase (butanol), EC 1.1.1.-
   butanol + Nicotinamide adenine dinucleotide ⇌ Butanal + proton + Nicotinamide adenine dinucleotide - reduced  (cytoplasm)
   Genes: ERR171281.contigs.RAST.CDS.3265 and unknown gene

6. Dihydroxyacetone phosphotransferase, EC 2.7.1.121
   glycerone + Phosphoenolpyruvate → Dihydroxyacetone phosphate + Pyruvate  (cytoplasm)
   Genes: ERR171281.contigs.RAST.CDS.5316 or ERR171281.contigs.RAST.CDS.5316 or ERR171281.contigs.RAST.CDS.5317 or ERR171281.contigs.RAST.CDS.5318

7. Methylglyoxal Synthase, EC 4.2.3.3
   Dihydroxyacetone phosphate → methylglyoxal + hydrogenphosphate  (cytoplasm)
   Genes: ERR171281.contigs.RAST.CDS.1214 or ERR171281.contigs.RAST.CDS.2022

8. Lactoylglutathione Lyase, EC 4.4.1.5
   Reduced glutathione + methylglyoxal → (R)-S-lactoylglutathionate(1-)  (cytoplasm)
   Genes: ERR171281.contigs.RAST.CDS.2702

9. Hydroxyacylglutathione Hydrolase, EC 3.1.2.6
   Water + (R)-S-lactoylglutathionate(1-) → Reduced glutathione + proton + D-lactate  (cytoplasm)
   Genes: ERR171281.contigs.RAST.CDS.3553

10. D-Lactate dehydrogenase irreversible, EC 1.1.2.4, 1.1.2.5
   2 Ferricytochrome c + D-lactate → 2 Ferrocytochrome C + 2 proton + Pyruvate  (cytoplasm)
   Genes: ERR171281.contigs.RAST.CDS.4604 or ERR171281.contigs.RAST.CDS.4552

11. D-Lactate Dehydrogenase, EC 1.1.1.28
   D-lactate + Nicotinamide adenine dinucleotide ⇌ proton + Nicotinamide adenine dinucleotide - reduced + Pyruvate  (cytoplasm)
   Genes: ERR171281.contigs.RAST.CDS.4604 or ERR171281.contigs.RAST.CDS.4552

12. pyruvate formate lyase, EC 2.3.1.54
   Coenzyme A + Pyruvate → Acetyl-CoA + Formate  (cytoplasm)
   Genes: ERR171281.contigs.RAST.CDS.2995 or ERR171281.contigs.RAST.CDS.2996 or ERR171281.contigs.RAST.CDS.2867 or ERR171281.contigs.RAST.CDS.2868 or ERR171281.contigs.RAST.CDS.2994

13. acetaldehyde dehydrogenase (acetylating), EC 1.2.1.10
   Acetaldehyde + Coenzyme A + Nicotinamide adenine dinucleotide ⇌ Acetyl-CoA + proton + Nicotinamide adenine dinucleotide - reduced  (cytoplasm)
   Genes: ERR171281.contigs.RAST.CDS.381

14. Acetyl-CoA:carbon-dioxide ligase (ADP-forming), EC 6.4.1.2
   Acetyl-CoA + Carboxybiotin-carboxyl-carrier protein → Holocarboxylase (biotin covalent bound to Lys residue of apoC) + Malonyl-CoA  (cytoplasm)
   Genes: (ERR171281.contigs.RAST.CDS.3948 or ERR171281.contigs.RAST.CDS.1223 or ERR171281.contigs.RAST.CDS.3414) and (ERR171281.contigs.RAST.CDS.3415 or ERR171281.contigs.RAST.CDS.1223)

15. Pyruvate-flavodoxin oxidoreductase (EC 1.2.7.-), EC 1.2.7.1
   Acetyl-CoA + Carbon dioxide + Reduced ferredoxin ⇌ Coenzyme A + Oxidized ferredoxin + proton + Pyruvate  (cytoplasm)
   Genes: ERR171281.contigs.RAST.CDS.2805

16. pyruvate oxidase, EC 1.2.2.2
   Water + Pyruvate + Ubiquinone-8 → Acetate + Carbon dioxide + Ubiquinol-8  (cytoplasm)
   Genes: ERR171281.contigs.RAST.CDS.4581 or ERR171281.contigs.RAST.CDS.4581

17. acetate kinase, EC 2.7.2.1
   Acetate + ATP ⇌ Acetyl phosphate + ADP  (cytoplasm)
   Genes: ERR171281.contigs.RAST.CDS.2119 or ERR171281.contigs.RAST.CDS.3404

18. acylphosphatase (2), EC 3.6.1.7
   Acetyl phosphate + Water → Acetate + proton + hydrogenphosphate  (cytoplasm)
   Genes: ERR171281.contigs.RAST.CDS.1145

19. phosphotransacetylase, EC 2.3.1.8
   Acetyl-CoA + hydrogenphosphate ⇌ Acetyl phosphate + Coenzyme A  (cytoplasm)
   Genes: ERR171281.contigs.RAST.CDS.2118 or ERR171281.contigs.RAST.CDS.5384

20. pyruvate decarboxylase, EC 4.1.1.1
   proton + Pyruvate → Acetaldehyde + Carbon dioxide  (cytoplasm)
   Genes: ERR171281.contigs.RAST.CDS.4708

21. D-lactate dehydrogenase, EC 1.1.2.4
   D-lactate + Ubiquinone-8 → Pyruvate + Ubiquinol-8  (cytoplasm)
   Genes: ERR171281.contigs.RAST.CDS.4552 or ERR171281.contigs.RAST.CDS.4604

22. Lactaldehyde Dehydrogenase, EC 1.2.1.22
   Water + (S)-lactaldehyde + Nicotinamide adenine dinucleotide → 2 proton + L-lactate + Nicotinamide adenine dinucleotide - reduced  (cytoplasm)
   Genes: ERR171281.contigs.RAST.CDS.1858 or ERR171281.contigs.RAST.CDS.4550 or ERR171281.contigs.RAST.CDS.4546

23. L-Lactate dehydrogenase, irreversible
   2 Ferricytochrome c + L-lactate → 2 Ferrocytochrome C + 2 proton + Pyruvate  (cytoplasm)
   Genes: ERR171281.contigs.RAST.CDS.4642 or ERR171281.contigs.RAST.CDS.3229

24. L-Lactate dehydrogenase (ubiquinone), EC 1.1.2.3
   L-lactate + Ubiquinone-8 → Pyruvate + Ubiquinol-8  (cytoplasm)
   Genes: ERR171281.contigs.RAST.CDS.3229 or ERR171281.contigs.RAST.CDS.4642

25. L-Lactate dehydrogenase (menaquinone), EC 1.1.2.3
   L-lactate + Menaquinone 8 → Menaquinol 8 + Pyruvate  (cytoplasm)
   Genes: ERR171281.contigs.RAST.CDS.4642 or ERR171281.contigs.RAST.CDS.3229

26. Malic Enzyme (NADP), EC 1.1.1.40
   L-malate + Nicotinamide adenine dinucleotide phosphate → Carbon dioxide + Nicotinamide adenine dinucleotide phosphate - reduced + Pyruvate  (cytoplasm)
   Genes: ERR171281.contigs.RAST.CDS.3413 or ERR171281.contigs.RAST.CDS.2536